Galactose metabolism in Blautia schinkii
Subsystem of 180164.11 (emmamglass/ProbioticsAndWomensHealth), a genome-scale metabolic model of Blautia schinkii. It holds 21 reactions and 28 genes.
The model file names no subsystems; reactions are grouped by the subsystem or pathway that their identifiers have in BiGG, VMH, KEGG or MetaCyc, so a group may be only a fragment of its pathway.
The model names genes by KEGG entries, such as alus:STSP2_02529. These are probably homologs, not this organism's own genes.

- beta-Lactose + H2O ⇌ beta D-Galactose + ALPHA-D-GLUCOSE in the cytosol. Lactose galactohydrolase (EC 3.2.1.108), encoded by alus:STSP2_02529 or blab:EYS05_09395 or lrs:PX52LOC_03356.
- Sucrose + H2O ⇌ D-Fructose + ALPHA-D-GLUCOSE in the cytosol. Sucrose Alpha-Glucohydrolase (EC 3.2.1.10, 3.2.1.20, 3.2.1.26), encoded by blab:EYS05_04715 or dtu:Dtur_0171 or rum:CK1_11550 or blab:EYS05_16305 or blab:EYS05_14195 or hor:Hore_19090 or rum:CK1_35610 or rum:CK1_29330 or rum:CK1_30560.
- H2O + Stachyose ⇌ D-Fructose + Manninotriose in the cytosol. Stachyose Fructohydrolase (EC 3.2.1.26), encoded by rum:CK1_29330 or rum:CK1_30560.
- H2O + Melitose ⇌ D-Fructose + Melibiose in the cytosol. Raffinose Fructohydrolase (EC 3.2.1.26), encoded by rum:CK1_29330 or rum:CK1_30560.
- Melibiose + H2O ⇌ alpha-D-Galactose + ALPHA-D-GLUCOSE in the cytosol. Melibiose Galactohydrolase (EC 3.2.1.22), encoded by rum:CK1_19020 or rum:CK1_21870 or blab:EYS05_02755 or rum:CK1_21840 or rum:CK1_15360.
- Melitose + H2O ⇌ Sucrose + alpha-D-Galactose in the cytosol. R06070 (EC 3.2.1.-, 3.2.1.22), encoded by rum:CK1_19020 or rum:CK1_21870 or blab:EYS05_02755 or rum:CK1_21840 or rum:CK1_15360.
- Stachyose + H2O ⇌ Melitose + alpha-D-Galactose in the cytosol. R03634 (EC 3.2.1.22), encoded by rum:CK1_19020 or rum:CK1_21870 or blab:EYS05_02755 or rum:CK1_21840 or rum:CK1_15360.
- Manninotriose + H2O ⇌ Galactose + Melibiose in the cytosol. Manninotriose Galactohydrolase (EC 3.2.1.22), encoded by rum:CK1_19020 or rum:CK1_21870 or blab:EYS05_02755 or rum:CK1_21840 or rum:CK1_15360.
- Galactosylglycerol + H2O ⇌ Glycerol + Galactose in the cytosol. Galactosylglycerol Galactohydrolase (EC 3.2.1.22), encoded by rum:CK1_19020 or rum:CK1_21870 or blab:EYS05_02755 or rum:CK1_21840 or rum:CK1_15360.
- Melibiitol + H2O ⇌ Sorbitol + Galactose in the cytosol. Melibiitol Galactohydrolase (EC 3.2.1.22), encoded by rum:CK1_19020 or rum:CK1_21870 or blab:EYS05_02755 or rum:CK1_21840 or rum:CK1_15360.
- Epimelibiose + H2O ⇌ D-Mannose + Galactose in the cytosol. Epimelibiose Galactohydrolase (EC 3.2.1.22), encoded by rum:CK1_19020 or rum:CK1_21870 or blab:EYS05_02755 or rum:CK1_21840 or rum:CK1_15360.
- Galactinol + H2O ⇌ Galactose + L-Inositol in the cytosol. 3-O-Alpha-D-Galactosyl-1D-Myo-Inositol Galactohydrolase (EC 3.2.1.22), encoded by rum:CK1_19020 or rum:CK1_21870 or blab:EYS05_02755 or rum:CK1_21840 or rum:CK1_15360.
- ATP + Galactose ⇌ ADP + H+ + D-Galactose 1-phosphate in the cytosol. ATP:D-galactose 1-phosphotransferase (EC 2.7.1.6), encoded by rum:CK1_39700.
- D-Galactose 1-phosphate + UDP-glucose ⇌ UDP-galactose + Glucose-1-phosphate in the cytosol. UDPglucose:alpha-D-galactose-1-phosphate uridylyltransferase (EC 2.7.7.12), encoded by rum:CK1_08860 or blab:EYS05_03820.
- UDP-glucose ⇌ UDP-galactose in the cytosol. 4-epimerase (EC 5.1.3.2), encoded by rum:CK1_38220.
- UDP-galactose ⇌ UDP-D-galacto-1,4-furanose in the cytosol. UDP-D-galactopyranose furanomutase (EC 5.4.99.9), encoded by blab:EYS05_02315 or rum:CK1_38130.
- CTP + D-Tagatose 6-phosphate ⇌ D-Tagatose 1,6-biphosphate + H+ + CDP in the cytosol. CTP:D-Tagatose 6-phosphate 1-phosphotransferase (EC 2.7.1.11), encoded by blab:EYS05_06280.
- ITP + D-Tagatose 6-phosphate ⇌ IDP + H+ + D-Tagatose 1,6-biphosphate in the cytosol. ITP:D-Tagatose 6-phosphate 1-phosphotransferase (EC 2.7.1.11), encoded by blab:EYS05_06280.
- UTP + D-Tagatose 6-phosphate ⇌ UDP + H+ + D-Tagatose 1,6-biphosphate in the cytosol. UTP:D-Tagatose 6-phosphate 1-phosphotransferase (EC 2.7.1.11), encoded by blab:EYS05_06280.
- ATP + D-Tagatose 6-phosphate ⇌ ADP + H+ + D-Tagatose 1,6-biphosphate in the cytosol. ATP:D-tagatose-6-phosphate 1-phosphotransferase (EC 2.7.1.11, 2.7.1.144, 2.7.1.56), encoded by blab:EYS05_06280 or rum:CK1_36540 or rum:CK1_37850 or blab:EYS05_03680.
- D-Tagatose 1,6-biphosphate ⇌ Glycerone-phosphate + Glyceraldehyde3-phosphate in the cytosol. D-Tagatose 1,6-Bisphosphate D-Glyceraldehyde-3-Phosphate-Lyase (Glycerone-Phosphate-Forming) (EC 4.1.2.40), encoded by rum:CK1_37890.

Genes: alus:STSP2_02529, blab:EYS05_09395, lrs:PX52LOC_03356, blab:EYS05_06280, rum:CK1_36540, rum:CK1_37850, blab:EYS05_03680, blab:EYS05_04715, dtu:Dtur_0171, rum:CK1_11550, blab:EYS05_16305, blab:EYS05_14195, hor:Hore_19090, rum:CK1_35610, rum:CK1_29330, rum:CK1_30560, rum:CK1_38220, rum:CK1_19020, rum:CK1_21870, blab:EYS05_02755, rum:CK1_21840, rum:CK1_15360, blab:EYS05_02315, rum:CK1_38130, rum:CK1_08860, blab:EYS05_03820, rum:CK1_39700, rum:CK1_37890